RA5 (SystemsBioinformatics/pub-data): Ethylbenzene degradation
Organism: Pseudomonas putida KT2440
5 reactions and 6 genes.

reaction | equation | compartment | EC | gene rule | PMID
R05424: rxn03724 | Ethylbenzene <-> 2 H+ + Styrene | system | 1.14.12.12 | PP_0899 | -
R05425: rxn11656 | NADH + Oxygen + H+ + Ethylbenzene <-> H2O + NAD+ + (S)-1-Phenylethanol | system | 1.14.12.12 | PP_0899 | -
R05426: rxn11657 | NADH + Oxygen + H+ + (S)-1-Phenylethanol <-> 2 H2O + NAD+ + Acetophenone | system | 1.14.12.12 | PP_0899 | -
R05427: rxn03727 | Oxygen + 2 Acetophenone <-> 2 2-Hydroxyacetophenone | system | 1.14.12.12 | PP_0899 | -
R05506: rxn03796 | CoA + Benzoylacetyl-CoA <-> Acetyl-CoA + Benzoyl-CoA | system | 2.3.1.16, 2.3.1.- | PP_3754 or PP_2137 or PP_2051 or PP_0582 or PP_3355 | -

Genes: PP_0899, PP_3754, PP_2137, PP_2051, PP_0582, PP_3355